Glycine, serine and threonine metabolism - Bacillus subtilis subsp. spizizenii W23
KEGG pathway bss00260
Organism: Bacillus subtilis subsp. spizizenii W23 (Prokaryotes > Bacteria > Bacilli > Bacillus)
Genes are placed on KEGG's reference pathway by orthology. The organism may not use every step.
Class: Metabolism > Amino acid metabolism

Threonine biosynthesis, aspartate => homoserine => threonine (module M00018, complete in this genome)
Step 1: L-Aspartate => 4-Phospho-L-aspartate. ATP + L-Aspartate <=> ADP + 4-Phospho-L-aspartate (R00480, EC 2.7.2.4). Catalysed by aspartate kinase: yclM (BSUW23_01960), lysC (BSUW23_13815), dapG (BSUW23_08630).
Step 2: 4-Phospho-L-aspartate => L-Aspartate 4-semialdehyde. L-Aspartate 4-semialdehyde + Orthophosphate + NADP+ <=> 4-Phospho-L-aspartate + NADPH + H+ (R02291, EC 1.2.1.11). Catalysed by aspartate-semialdehyde dehydrogenase: asd (BSUW23_08625).
Step 3: L-Aspartate 4-semialdehyde <=> L-Homoserine. L-Homoserine + NAD+ <=> L-Aspartate 4-semialdehyde + NADH + H+ (R01773, EC 1.1.1.3). Catalysed by homoserine dehydrogenase: hom (BSUW23_15730). Alternatively: L-Homoserine + NADP+ <=> L-Aspartate 4-semialdehyde + NADPH + H+ (R01775, EC 1.1.1.3). Catalysed by homoserine dehydrogenase: hom.
Step 4: L-Homoserine => O-Phospho-L-homoserine. ATP + L-Homoserine <=> ADP + O-Phospho-L-homoserine (R01771, EC 2.7.1.39). Catalysed by homoserine kinase: thrB (BSUW23_15720).
Step 5: O-Phospho-L-homoserine => L-Threonine. O-Phospho-L-homoserine + H2O <=> L-Threonine + Orthophosphate (R01466, EC 4.2.3.1). Catalysed by threonine synthase: rhiB (BSUW23_00970), thrC (BSUW23_15725).

Betaine biosynthesis, choline => betaine (module M00555, complete in this genome)
Step 1: Choline => Betaine aldehyde. Choline + NAD+ <=> Betaine aldehyde + NADH + H+ (R08557, EC 1.1.1.1). Catalysed by choline dehydrogenase: gbsB (BSUW23_15075). Alternatively: Choline + NADP+ <=> Betaine aldehyde + NADPH + H+ (R08558, EC 1.1.1.1). Catalysed by choline dehydrogenase: gbsB.
Step 2: Betaine aldehyde => Betaine. Betaine aldehyde + NAD+ + H2O <=> Betaine + NADH + 2 H+ (R02565, EC 1.2.1.8). Catalysed by betaine-aldehyde dehydrogenase: gbsA (BSUW23_15080). Alternatively: Betaine aldehyde + NADP+ + H2O <=> Betaine + NADPH + 2 H+ (R02566, EC 1.2.1.8). Catalysed by betaine-aldehyde dehydrogenase: gbsA.

Serine biosynthesis, glycerate-3P => serine (module M00020, complete in this genome)
Step 1: 3-Phospho-D-glycerate <=> 3-Phosphonooxypyruvate. 3-Phospho-D-glycerate + NAD+ <=> 3-Phosphonooxypyruvate + NADH + H+ (R01513, EC 1.1.1.95). Catalysed by D-3-phosphoglycerate dehydrogenase / 2-oxoglutarate reductase: serA (BSUW23_11330), yoaD (BSUW23_09900).
Step 2: 3-Phosphonooxypyruvate <=> O-Phospho-L-serine. O-Phospho-L-serine + 2-Oxoglutarate <=> 3-Phosphonooxypyruvate + L-Glutamate (R04173, EC 2.6.1.52). Catalysed by phosphoserine aminotransferase: serC (BSUW23_05070).
Step 3: O-Phospho-L-serine => L-Serine. O-Phospho-L-serine + H2O <=> L-Serine + Orthophosphate (R00582, EC 3.1.3.3). Catalysed by phosphoserine phosphatase: ysaA (BSUW23_14065).

Glycine cleavage system (module M00621, complete in this genome)
Step 1: Glycine + Lipoylprotein <=> [Protein]-S8-aminomethyldihydrolipoyllysine + CO2 (R03425, EC 1.4.4.2). Catalysed by glycine cleavage system P protein (glycine dehydrogenase) subunit 1: gcvPA (BSUW23_12160); glycine cleavage system P protein (glycine dehydrogenase) subunit 2: gcvPB (BSUW23_12155).
Step 2: [Protein]-S8-aminomethyldihydrolipoyllysine + Tetrahydrofolate <=> Dihydrolipoylprotein + 5,10-Methylenetetrahydrofolate + Ammonia (R04125, EC 2.1.2.10). Catalysed by glycine cleavage system T protein (aminomethyltransferase): gcvT (BSUW23_12165).
Step 3: Dihydrolipoylprotein => Lipoylprotein. Dihydrolipoylprotein + NAD+ <=> Lipoylprotein + NADH + H+ (R03815, EC 1.8.1.4). Catalysed by dihydrolipoyl dehydrogenase: lpdV (BSUW23_11895), acoL (BSUW23_04105), pdhD (BSUW23_07515).
Step 4: From the substrate of step 2: Glycine + Tetrahydrofolate => Ammonia + 5,10-Methylenetetrahydrofolate. Glycine + Tetrahydrofolate + NAD+ <=> 5,10-Methylenetetrahydrofolate + Ammonia + CO2 + NADH + H+ (R01221, EC 1.4.1.27). Catalysed by glycine cleavage system P protein (glycine dehydrogenase) subunit 1: gcvPA; glycine cleavage system P protein (glycine dehydrogenase) subunit 2: gcvPB; dihydrolipoyl dehydrogenase: lpdV, acoL, pdhD; glycine cleavage system T protein (aminomethyltransferase): gcvT; glycine cleavage system H protein: BSUW23_16040.

Further reactions
* Glycine <=> L-Serine. 5,10-Methylenetetrahydrofolate + Glycine + H2O <=> Tetrahydrofolate + L-Serine (R00945, EC 2.1.2.1). Catalysed by glycine hydroxymethyltransferase: glyA (BSUW23_18210).
* L-Serine => Pyruvate. L-Serine <=> Pyruvate + Ammonia (R00220, EC 4.3.1.17, 4.3.1.19). Catalysed by L-serine dehydratase: sdaAB (BSUW23_08155), sdaAA (BSUW23_08160); threonine dehydratase: ilvA (BSUW23_10650).
* L-Cystathionine <=> L-Cysteine. L-Cystathionine + H2O <=> L-Cysteine + Ammonia + 2-Oxobutanoate (R01001, EC 4.4.1.1). Catalysed by cystathionine gamma-lyase / homocysteine desulfhydrase: mccB (BSUW23_13180).
* Glycine <=> L-2-Amino-3-oxobutanoic acid. Acetyl-CoA + Glycine <=> CoA + L-2-Amino-3-oxobutanoic acid (R00371, EC 2.3.1.29). Catalysed by glycine C-acetyltransferase: kbl (BSUW23_08740).
* Aminoacetone => Methylglyoxal. Aminoacetone + H2O + Oxygen <=> Methylglyoxal + Ammonia + Hydrogen peroxide (R02529, EC 1.4.3.4). Catalysed by monoamine oxidase: yobN (BSUW23_10185).
* L-Threonine => 2-Oxobutanoate. L-Threonine <=> 2-Oxobutanoate + Ammonia (R00996, EC 4.3.1.19). Catalysed by threonine dehydratase: ilvA.
* L-Threonine => L-2-Amino-3-oxobutanoic acid. L-Threonine + NAD+ <=> L-2-Amino-3-oxobutanoic acid + NADH + H+ (R01465, EC 1.1.1.103). Catalysed by threonine 3-dehydrogenase: tdh (BSUW23_08735).
* L-Serine <=> D-Serine (R00589, EC 5.1.1.10). Catalysed by amino-acid racemase: racX (BSUW23_16920).
* D-Serine <=> Pyruvate. D-Serine <=> Pyruvate + Ammonia (R00221, EC 4.3.1.18). Catalysed by D-serine dehydratase: dsdA (BSUW23_11725).
* L-Serine => Phosphatidylserine. CDP-diacylglycerol + L-Serine <=> CMP + Phosphatidylserine (R01800, EC 2.7.8.8). Catalysed by CDP-diacylglycerol---serine O-phosphatidyltransferase: BSUW23_12890, pssA (BSUW23_01155).
* L-Serine => L-Tryptophan. L-Serine + Indoleglycerol phosphate <=> L-Tryptophan + D-Glyceraldehyde 3-phosphate + H2O (R02722, EC 4.2.1.20). Catalysed by tryptophan synthase alpha chain: trpA (BSUW23_11100); tryptophan synthase beta chain: trpB (BSUW23_11105).
* D-Glycerate <=> Hydroxypyruvate. D-Glycerate + NAD+ <=> Hydroxypyruvate + NADH + H+ (R01388, EC 1.1.1.81). Catalysed by glyoxylate/hydroxypyruvate/2-ketogluconate reductase: yvcT (BSUW23_16990).
* D-Glycerate <=> Hydroxypyruvate. D-Glycerate + NADP+ <=> Hydroxypyruvate + NADPH + H+ (R01392, EC 1.1.1.79, 1.1.1.81). Catalysed by glyoxylate/hydroxypyruvate/2-ketogluconate reductase: yvcT.
* D-Glycerate => 2-Phospho-D-glycerate. D-Glycerate + ATP <=> 2-Phospho-D-glycerate + ADP (R08572, EC 2.7.1.165). Catalysed by glycerate 2-kinase: glxK (BSUW23_19965).
* 2-Phospho-D-glycerate <=> 3-Phospho-D-glycerate (R01518, EC 5.4.2.12). Catalysed by 2,3-bisphosphoglycerate-independent phosphoglycerate mutase: pgm (BSUW23_16655).

Modules complete in this genome
* Serine biosynthesis, glycerate-3P => serine (M00020)
* Threonine biosynthesis, aspartate => homoserine => threonine (M00018)
* Betaine biosynthesis, choline => betaine (M00555)
* Glycine cleavage system (M00621)
